TCA cycle I (prokaryotic) in an organism or community that the file does not name
Subsystem of output_orthofinder_from_IAI1 (PaulineGHG/aucomana), a genome-scale metabolic model of an organism or community that the file does not name. It holds 10 reactions and 19 genes.

- (S)-malate ⇌ H2O + fumarate in the cytosol. anaerobic class I fumarate hydratase (fumarase B), encoded by (CP000802_1_1679) or (CP000802_1_1678) or (CP000802_1_4362).
- an electron-transfer quinone + succinate ⇌ an electron-transfer quinol + fumarate in the cytosol. fumarate reductase (anaerobic), encoded by (CP000802_1_4397) or (CP000802_1_0770) or (CP000802_1_4396) or (CP000802_1_0769).
- an electron-transfer quinone + (S)-malate ⇌ an electron-transfer quinol + oxaloacetate in the cytosol. malate dehydrogenase, FAD/NAD(P)-binding domain, encoded by CP000802_1_2338.
- acetyl-CoA + H2O + oxaloacetate → citrate + CoA + H+ in the cytosol. citrate synthase, encoded by (CP000802_1_0766) or (CP000802_1_0398).
- citrate ⇌ cis-aconitate + H2O in the cytosol. bifunctional aconitate hydratase 2 and 2-methylisocitrate dehydratase, encoded by (CP000802_1_0122) or (CP000802_1_1380).
- cis-aconitate + H2O ⇌ D-threo-isocitrate in the cytosol. cis-aconitate hydratase, encoded by (CP000802_1_0122) or (CP000802_1_1380).
- D-threo-isocitrate + NADP+ ⇌ 2-oxoglutarate + CO2 + NADPH in the cytosol. isocitrate dehydrogenase, specific for NADP+; e14 prophage, encoded by CP000802_1_1251.
- 2-oxoglutarate + CoA + NAD+ → succinyl-CoA + CO2 + NADH in the cytosol. 2-oxoglutarate dehydrogenase complex, encoded by (CP000802_1_0771) or (CP000802_1_0772).
- succinate + CoA + ATP ⇌ succinyl-CoA + ADP + phosphate in the cytosol. succinyl-CoA synthetase, encoded by (CP000802_1_0773) or (CP000802_1_0774).
- (S)-malate + NAD+ ⇌ oxaloacetate + NADH + H+ in the cytosol. malate dehydrogenase, (decarboxylating, NAD-requiring) (malic enzyme), encoded by (CP000802_1_3427) or (CP000802_1_1557).